One subsystem of 265669.9 (emmamglass/PATHGENN), a genome-scale metabolic model of Listeria monocytogenes serotype 4b str. F2365: 12 reactions and 26 genes.
The model file names no subsystems; reactions are grouped by the subsystem or pathway that their identifiers have in BiGG, VMH, KEGG or MetaCyc, so a group may be only a fragment of its pathway.
Identifiers like llm:llmg_0627 are KEGG genes, often of other species, which seem to stand in for this genome's matching genes.

reaction | equation | compartment | EC | gene rule | PMID
ATP:propanoate adenyltransferase | Propionate + ATP => Propionyladenylate + PPi | cytosol | 6.2.1.1, 6.2.1.17 | llm:llmg_0627 or lmf:LMOf2365_2700 | -
Propionyladenylate:Coa Propionyltransferase | CoA + Propionyladenylate <=> AMP + H+ + Propionyl-CoA | cytosol | 6.2.1.1, 6.2.1.17 | llm:llmg_0627 or lmf:LMOf2365_2700 | -
PTAALT-RXN | Phosphate + Propionyl-CoA <=> Propionyl phosphate + CoA | cytosol | 2.3.1.-, 2.3.1.222, 2.3.1.8 | lia:JL58_06030 or lmf:LMOf2365_2135 or lmf:LMOf2365_1168 or rtg:NCTC13098_06494 | -
ATP:propanoate phosphotransferase | ATP + Propionate <=> ADP + Propionyl phosphate | cytosol | 2.7.2.1, 2.7.2.15 | achr:C2U31_11105 or lmf:LMOf2365_1176 or lmol:LMOL312_1581 | -
2-Oxobutanoate formate lyase | CoA + 2-Oxobutyrate <=> Formate + Propionyl-CoA | cytosol | 2.3.1.-, 2.3.1.54 | lmo:lmo1917 or lmh:LMHCC_1163 | -
Lactoyl-Coa:Propanoate Coa-Transferase | Lactoyl-CoA + Propionate <=> Propionyl-CoA + L-Lactate | cytosol | 2.8.3.-, 2.8.3.1 | lmf:LMOf2365_2204 | -
2-Hydroxybutyrate:NAD+ oxidoreductase | 2-Hydroxybutyrate + NAD <=> 2-Oxobutyrate + NADH + H+ | cytosol | 1.1.1.27 | lmf:LMOf2365_1691 or lmf:LMOf2365_1553 or lmo:lmo0210 or tvu:AB849_006125 | -
(2S,3R)-3-Hydroxybutane-1,2,3-tricarboxylate pyruvate-lyase | Methylisocitrate <=> Pyruvate + Succinate | cytosol | 4.1.3.30 | cio:CEQ15_06845 | -
Propane-1,2-Diol Hydro-Lyase | (2S)-propane-1,2-diol => H2O + Propanal | cytosol | 4.2.1.28 | cale:FDN13_09670 or lmf:LMOf2365_1163 or lmf:LMOf2365_1161 or lmf:LMOf2365_1162 | -
Propane-1,3-diol:NAD+ 1-oxidoreductase | NADH + Propanal + H+ <=> Optal + NAD | cytosol | 1.1.1.1, 1.1.1.202 | lmf:LMOf2365_1181 or lmf:LMOf2365_1174 or yel:LC20_02023 | -
Glycerone-Phosphate Phosphate-Lyase (Methylglyoxal-Forming) | Glycerone-phosphate => Phosphate + 2-Oxopropanal | cytosol | 4.2.3.3 | lmo:lmo1906 | -
R02528 | NADPH + H+ + 2-Oxopropanal <=> Acetol + NADP | cytosol | 1.1.1.- | lmc:Lm4b_00580 | -

Subsystem: Propanoate metabolism